Cardiolipin Biosynthesis CL(i-14:0/18:0/i-20:0/i-22:0) (PW242070)

Organism: Homo sapiens
Category: Metabolic

Description
Cardiolipin (CL) is an important component of the inner mitochondrial membrane where it constitutes about 20% of the total lipid composition. It is essential for the optimal function of numerous enzymes that are involved in mitochondrial energy metabolism (Wikipedia). Cardiolipin biosynthesis occurs mainly in the mitochondria, but there also exists an alternative synthesis route for CDP-diacylglycerol that takes place in the endoplasmic reticulum. This second route may supplement this pathway. All membrane-localized enzymes are coloured dark green in the image. First, dihydroxyacetone phosphate (or glycerone phosphate) from glycolysis is used by the cytosolic enzyme glycerol-3-phosphate dehydrogenase [NAD(+)] to synthesize sn-glycerol 3-phosphate. Second, the mitochondrial outer membrane enzyme glycerol-3-phosphate acyltransferase esterifies an acyl-group to the sn-1 position of sn-glycerol 3-phosphate to form 1-acyl-sn-glycerol 3-phosphate (lysophosphatidic acid or LPA). Third, the enzyme 1-acyl-sn-glycerol-3-phosphate acyltransferase converts LPA into phosphatidic acid (PA or 1,2-diacyl-sn-glycerol 3-phosphate) by esterifying an acyl-group to the sn-2 position of the glycerol backbone. PA is then transferred to the inner mitochondrial membrane to continue cardiolipin synthesis. Fourth, magnesium-dependent phosphatidate cytidylyltransferase catalyzes the conversion of PA into CDP-diacylglycerol. Fifth, CDP-diacylglycerol--glycerol-3-phosphate 3-phosphatidyltransferase synthesizes phosphatidylglycerophosphate (PGP). Sixth, phosphatidylglycerophosphatase and protein-tyrosine phosphatase dephosphorylates PGP to form phosphatidylglycerol (PG). Last, cardiolipin synthase catalyzes the synthesis of cardiolipin by transferring a phosphatidyl group from a second CDP-diacylglycerol to PG. It requires a divalent metal cation cofactor.

Proteins
Glycerol-3-phosphate dehydrogenase [NAD(+)], cytoplasmic (GPD1, P21695); 1-Acyl-sn-glycerol-3-phosphate acyltransferase epsilon (AGPAT5, Q9NUQ2); Phosphatidate cytidylyltransferase 2 (CDS2, O95674); CDP-diacylglycerol--glycerol-3-phosphate 3-phosphatidyltransferase, mitochondrial (PGS1, Q32NB8); Phosphatidylglycerophosphatase and protein-tyrosine phosphatase 1 (PTPMT1, Q8WUK0); Cardiolipin synthase (CRLS1, Q9UJA2); Glycerol-3-phosphate acyltransferase

Genes in the diagram
GPAM

Metabolites
CDP-DG(i-20:0/i-22:0); Coenzyme A; Cytidine monophosphate; Cytidine triphosphate; Dihydroxyacetone phosphate; Glycerol 3-phosphate; Hydrogen Ion; Isotetradecanoyl-CoA; LysoPA(i-14:0/0:0); NAD; NADH; PG(16:0/16:0); Phosphate; Pyrophosphate; Stearoyl-CoA; Water

Reactions among these elements
1. Dihydroxyacetone phosphate + NADH => Glycerol 3-phosphate + NAD; catalysed by Glycerol-3-phosphate dehydrogenase [NAD(+)], cytoplasmic (GPD1)
2. Isotetradecanoyl-CoA + Glycerol 3-phosphate => Coenzyme A + LysoPA(i-14:0/0:0); catalysed by Glycerol-3-phosphate acyltransferase (GPAM)

References
PMID 16678169, PMID 21173190, PMID 22409430, PMID 16460752